caffeine degradation III (bacteria, via demethylation) in an organism or community that the file does not name
Subsystem of filtered-Reactions.tbl (DriesClose/Validation-PaRMMoSaHN), a genome-scale metabolic model of an organism or community that the file does not name. It holds 10 reactions and 5 genes.

- H2O + NAD + HYXN ⇌ H+ + NADH + XAN in the cytosol. hypoxanthine:NAD+ oxidoreductase (EC 1.17.1.4, 1.1.1.204), encoded by EGBHEG_01185 or EGBHEG_01200 or EGBHEG_25115.
- H2O + NAD + XAN ⇌ H+ + NADH + Urate in the cytosol. xanthine:NAD+ oxidoreductase (EC 1.17.1.4, 1.1.1.204), encoded by EGBHEG_01185 or EGBHEG_01200 or EGBHEG_25115.
- H2O + O2 + XAN → H2O2 + Urate in the cytosol. Xanthine:oxygen oxidoreductase (EC 1.17.3.2, 1.1.3.22), encoded by EGBHEG_01195 or EGBHEG_25080.
- H2O + O2 + HYXN → H2O2 + XAN in the cytosol. Hypoxanthine:oxygen oxidoreductase (EC 1.17.3.2, 1.1.3.22), encoded by EGBHEG_01195 or EGBHEG_25080.
- H2O + O2 + 1-Methylxanthine → H2O2 + 1-Methyluric acid in the cytosol. 1-methylxanthine:oxygen oxidoreductase (EC 1.17.3.2, 1.1.3.22), encoded by EGBHEG_01195 or EGBHEG_25080.
- H2O + O2 + Paraxanthine → H2O2 + 1,7-Dimethyluric acid in the cytosol. 1,7-dimethylxanthine:oxygen oxidoreductase (EC 1.17.3.2, 1.1.3.22), encoded by EGBHEG_01195 or EGBHEG_25080.
- H2O + O2 + Theobromine → H2O2 + 3,7-Dimethyluric acid in the cytosol. 3,7-dimethylxanthine:oxygen oxidoreductase (EC 1.17.3.2, 1.1.3.22), encoded by EGBHEG_01195 or EGBHEG_25080.
- H2O + O2 + 7-Methylxanthine → H2O2 + 7-Methyluric acid in the cytosol. 7-methylxanthine:oxygen oxidoreductase (EC 1.17.3.2, 1.1.3.22), encoded by EGBHEG_01195 or EGBHEG_25080.
- 2 H2O + 2 O2 + Mercaptopurine → 2 H2O2 + 6-Thiourate in the cytosol. 6-mercaptopurin:oxygen oxidoreductase (EC 1.17.3.2, 1.1.3.22), encoded by EGBHEG_01195 or EGBHEG_25080.
- H2O + H+ + O2 + 4-Imidazolone-5-propanoate → H2O2 + Hydantoin-propionate in the cytosol. 4-imidazolone-5-propanoate:oxygen oxidoreductase (EC 1.17.3.2, 1.1.3.22), encoded by EGBHEG_01195 or EGBHEG_25080.

Genes: EGBHEG_01185, EGBHEG_01200, EGBHEG_25115, EGBHEG_01195, EGBHEG_25080